Pathway: Biosynthesis of secondary metabolites - Burkholderia humptydooensis MSMB43 (part 2 of 3)
KEGG pathway bud01110
Organism: Burkholderia humptydooensis MSMB43 (Prokaryotes > Bacteria > Betaproteobacteria > Burkholderia)
The steps and any description are KEGG's general ones. This genome's genes are matched to them by orthology.

## Lysine biosynthesis, DAP aminotransferase pathway, aspartate => lysine (module M00527, partly present)
(4) (2S,4S)-4-Hydroxy-2,3,4,5-tetrahydrodipicolinate <=> 2,3,4,5-Tetrahydrodipicolinate. 2,3,4,5-Tetrahydrodipicolinate + NAD+ + H2O <=> (2S,4S)-4-Hydroxy-2,3,4,5-tetrahydrodipicolinate + NADH + H+ (R04198, EC 1.17.1.8). Catalysed by 4-hydroxy-tetrahydrodipicolinate reductase: AQ610_03205. Alternatively: 2,3,4,5-Tetrahydrodipicolinate + NADP+ + H2O <=> (2S,4S)-4-Hydroxy-2,3,4,5-tetrahydrodipicolinate + NADPH + H+ (R04199, EC 1.17.1.8). Catalysed by 4-hydroxy-tetrahydrodipicolinate reductase: AQ610_03205.
(5) 2,3,4,5-Tetrahydrodipicolinate <=> LL-2,6-Diaminoheptanedioate. Reaction R07613. No gene is listed for this step.
(6) LL-2,6-Diaminoheptanedioate <=> meso-2,6-Diaminoheptanedioate (R02735, EC 5.1.1.7). Catalysed by diaminopimelate epimerase: AQ610_17790, AQ610_25580.
(7) meso-2,6-Diaminoheptanedioate <=> L-Lysine. meso-2,6-Diaminoheptanedioate <=> L-Lysine + CO2 (R00451, EC 4.1.1.20). Catalysed by diaminopimelate decarboxylase: AQ610_01735.

## Ornithine-ammonia cycle (module M00978, partly present)
(1) Ammonia <=> L-Glutamine. ATP + L-Glutamate + Ammonia <=> ADP + Orthophosphate + L-Glutamine (R00253, EC 6.3.1.2). Catalysed by glutamine synthetase: AQ610_06605, glnA (AQ610_06690), AQ610_21640.
(2) L-Glutamine <=> Carbamoyl phosphate. 2 ATP + L-Glutamine + HCO3- + H2O <=> 2 ADP + Orthophosphate + L-Glutamate + Carbamoyl phosphate (R00575, EC 6.3.5.5). Catalysed by carbamoyl-phosphate synthase large subunit: carB (AQ610_11815); carbamoyl-phosphate synthase small subunit: AQ610_11825.
(3) Carbamoyl phosphate <=> L-Citrulline. Carbamoyl phosphate + L-Ornithine <=> Orthophosphate + L-Citrulline (R01398, EC 2.1.3.3). Catalysed by ornithine carbamoyltransferase: AQ610_09780, AQ610_14765.
(4) L-Citrulline <=> N-(L-Arginino)succinate. ATP + L-Citrulline + L-Aspartate <=> AMP + Diphosphate + N-(L-Arginino)succinate (R01954, EC 6.3.4.5). Catalysed by argininosuccinate synthase: AQ610_17165.
(5) N-(L-Arginino)succinate <=> L-Arginine. N-(L-Arginino)succinate <=> Fumarate + L-Arginine (R01086, EC 4.3.2.1). Catalysed by argininosuccinate lyase: AQ610_14105, AQ610_19330.
(6) L-Arginine <=> CO2 + Ammonia. Reaction R13308. No gene is listed for this step.

## C10-C20 isoprenoid biosynthesis, bacteria (module M00364, partly present)
(1) Dimethylallyl diphosphate + Isopentenyl diphosphate <=> Geranyl diphosphate. Dimethylallyl diphosphate + Isopentenyl diphosphate <=> Diphosphate + Geranyl diphosphate (R01658, EC 2.5.1.1). Catalysed by farnesyl diphosphate synthase: AQ610_28910.
(2) Geranyl diphosphate + Isopentenyl diphosphate <=> trans,trans-Farnesyl diphosphate. Geranyl diphosphate + Isopentenyl diphosphate <=> Diphosphate + trans,trans-Farnesyl diphosphate (R02003, EC 2.5.1.10). Catalysed by farnesyl diphosphate synthase: AQ610_28910.
(3) trans,trans-Farnesyl diphosphate + Isopentenyl diphosphate <=> Geranylgeranyl diphosphate. Reaction R02061. No gene is listed for this step.

## Further reactions
trans,trans-Farnesyl diphosphate <=> Presqualene diphosphate. 2 trans,trans-Farnesyl diphosphate <=> Diphosphate + Presqualene diphosphate (R00702, EC 2.5.1.21). Catalysed by farnesyl-diphosphate farnesyltransferase: AQ610_20800.
Presqualene diphosphate <=> Squalene. Presqualene diphosphate + NADPH + H+ <=> Diphosphate + Squalene + NADP+ (R02872, EC 2.5.1.21). Catalysed by farnesyl-diphosphate farnesyltransferase: AQ610_20800.
3-Oxo-OPC8-CoA <=> OPC6-CoA. OPC6-CoA + Acetyl-CoA <=> CoA + 3-Oxo-OPC8-CoA (R07891, EC 2.3.1.16). Catalysed by acetyl-CoA acyltransferase: AQ610_08000, AQ610_15720.
3-Oxo-OPC6-CoA <=> OPC4-CoA. OPC4-CoA + Acetyl-CoA <=> CoA + 3-Oxo-OPC6-CoA (R07895, EC 2.3.1.16). Catalysed by acetyl-CoA acyltransferase: AQ610_08000, AQ610_15720.
3-Oxo-OPC4-CoA <=> (+)-7-Isojasmonic acid CoA. (+)-7-Isojasmonic acid CoA + Acetyl-CoA <=> CoA + 3-Oxo-OPC4-CoA (R07899, EC 2.3.1.16). Catalysed by acetyl-CoA acyltransferase: AQ610_08000, AQ610_15720.
Geranylgeranyl diphosphate <=> Prephytoene diphosphate. 2 Geranylgeranyl diphosphate <=> Diphosphate + Prephytoene diphosphate (R02065, EC 2.5.1.32). Catalysed by 15-cis-phytoene synthase: AQ610_07815.
Prephytoene diphosphate <=> 15-cis-Phytoene. Prephytoene diphosphate <=> Diphosphate + 15-cis-Phytoene (R04218, EC 2.5.1.32). Catalysed by 15-cis-phytoene synthase: AQ610_07815.
Acetyl-CoA <=> Acetoacetyl-CoA. 2 Acetyl-CoA <=> CoA + Acetoacetyl-CoA (R00238, EC 2.3.1.16, 2.3.1.9). Catalysed by acetyl-CoA C-acetyltransferase: AQ610_00100, AQ610_08590, AQ610_08620, AQ610_16825; acetyl-CoA acyltransferase: AQ610_08000, AQ610_15720.
trans-Anhydromevalonate 5-phosphate <=> Isopentenyl phosphate. trans-Anhydromevalonate 5-phosphate <=> Isopentenyl phosphate + CO2 (R12895, EC 4.1.1.126). Catalysed by flavin prenyltransferase: AQ610_02260.
2-Phosphoglycolate <=> Glycolate. 2-Phosphoglycolate + H2O <=> Glycolate + Orthophosphate (R01334, EC 3.1.3.18). Catalysed by phosphoglycolate phosphatase: AQ610_02485, AQ610_06005.
Glycolate + Oxygen <=> Glyoxylate + Hydrogen peroxide (R00475, EC 1.1.3.15). Catalysed by glycolate dehydrogenase FAD-linked subunit: AQ610_03685; glycolate dehydrogenase FAD-binding subunit: glcE (AQ610_03680); glycolate dehydrogenase iron-sulfur subunit: glcF (AQ610_03675).
Hydrogen peroxide <=> Oxygen. 2 Hydrogen peroxide <=> Oxygen + 2 H2O (R00009, EC 1.11.1.6). Catalysed by catalase: AQ610_00050, AQ610_19810.
Glyoxylate + L-Glutamate <=> 2-Oxoglutarate + Glycine. Glycine + 2-Oxoglutarate <=> Glyoxylate + L-Glutamate (R00372, EC 2.6.1.-). Catalysed by 2-aminoadipate transaminase: AQ610_13685, AQ610_23455.
Glycine <=> L-Serine. 5,10-Methylenetetrahydrofolate + Glycine + H2O <=> Tetrahydrofolate + L-Serine (R00945, EC 2.1.2.1). Catalysed by glycine hydroxymethyltransferase: glyA (AQ610_04110), glyA (AQ610_27910).
Hydroxypyruvate <=> D-Glycerate. D-Glycerate + NAD+ <=> Hydroxypyruvate + NADH + H+ (R01388, EC 1.1.1.81). Catalysed by glyoxylate/hydroxypyruvate/2-ketogluconate reductase: AQ610_05960, AQ610_08880; glyoxylate/hydroxypyruvate reductase: AQ610_17000.
Hydroxypyruvate <=> D-Glycerate. D-Glycerate + NADP+ <=> Hydroxypyruvate + NADPH + H+ (R01392, EC 1.1.1.79, 1.1.1.81). Catalysed by glyoxylate/hydroxypyruvate/2-ketogluconate reductase: AQ610_05960, AQ610_08880; glyoxylate/hydroxypyruvate reductase: AQ610_17000.
Glycine <=> Ammonia. Glycine + Tetrahydrofolate + NAD+ <=> 5,10-Methylenetetrahydrofolate + Ammonia + CO2 + NADH + H+ (R01221, EC 1.4.1.27). Catalysed by glycine cleavage system P protein (glycine dehydrogenase): AQ610_00770; dihydrolipoyl dehydrogenase: AQ610_06795, AQ610_10715, AQ610_31275; glycine cleavage system T protein (aminomethyltransferase): AQ610_00780; glycine cleavage system H protein: AQ610_00775.
Demethylmenaquinol <=> Menaquinol. Demethylmenaquinol + S-Adenosyl-L-methionine <=> Menaquinol + S-Adenosyl-L-homocysteine (R09736, EC 2.1.1.163). Catalysed by demethylmenaquinone methyltransferase / 2-methoxy-6-polyprenyl-1,4-benzoquinol methylase: AQ610_15785.
D-Fructose 6-phosphate <=> D-Mannose 6-phosphate. D-Mannose 6-phosphate <=> D-Fructose 6-phosphate (R00772, EC 5.3.1.8). Catalysed by mannose-1-phosphate guanylyltransferase / mannose-6-phosphate isomerase: AQ610_03850, AQ610_15945, AQ610_29625.
D-Mannose 6-phosphate <=> D-Mannose 1-phosphate (R01818, EC 5.4.2.8). Catalysed by phosphomannomutase / phosphoglucomutase: AQ610_04565.
D-Mannose 1-phosphate <=> GDP-mannose. GTP + D-Mannose 1-phosphate <=> Diphosphate + GDP-mannose (R00885, EC 2.7.7.13). Catalysed by mannose-1-phosphate guanylyltransferase / mannose-6-phosphate isomerase: AQ610_03850, AQ610_15945, AQ610_29625.
Isopenicillin N <=> Penicillin N (R04147, EC 5.1.1.17). Catalysed by isopenicillin-N epimerase: AQ610_26555.
Uroporphyrinogen III <=> Precorrin 2. 2 S-Adenosyl-L-methionine + Uroporphyrinogen III <=> 2 S-Adenosyl-L-homocysteine + Precorrin 2 (R03194, EC 2.1.1.107). Catalysed by uroporphyrin-III C-methyltransferase: AQ610_14330, AQ610_24515; uroporphyrinogen III methyltransferase / synthase: AQ610_14080.
Anthranilate <=> Anthraniloyl-CoA. ATP + Anthranilate + CoA <=> AMP + Diphosphate + Anthraniloyl-CoA (R00982, EC 6.2.1.32). Catalysed by 2-aminobenzoate-CoA ligase: AQ610_21715.
Anthraniloyl-CoA <=> 2-Methylquinolin-4-ol. Anthraniloyl-CoA + 2 Malonyl-CoA <=> 2-Methylquinolin-4-ol + 3 CO2 + 3 CoA (R12049, EC 2.3.1.-). Catalysed by acyl carrier protein: AQ610_06060, AQ610_23210.
Indoleglycerol phosphate <=> Indole. Indoleglycerol phosphate <=> Indole + D-Glyceraldehyde 3-phosphate (R02340, EC 4.2.1.20). Catalysed by tryptophan synthase alpha chain: AQ610_22155; tryptophan synthase beta chain: AQ610_22145.
L-Methionine <=> S-Adenosyl-L-methionine. Orthophosphate + Diphosphate + S-Adenosyl-L-methionine <=> ATP + L-Methionine + H2O (R00177, EC 2.5.1.6). Catalysed by S-adenosylmethionine synthetase: AQ610_17780.
(2-Aminobenzoyl)acetyl-CoA <=> (2-Aminobenzoyl)acetate. (2-Aminobenzoyl)acetyl-CoA + H2O <=> (2-Aminobenzoyl)acetate + CoA (R11542, EC 3.1.2.32). Catalysed by 2-aminobenzoylacetyl-CoA thioesterase: AQ610_21735.
L-4-Hydroxyphenylglycine + L-Arginine + L-Serine <=> Nocardicin G. 5 ATP + 3 L-4-Hydroxyphenylglycine + L-Arginine + L-Serine + H2O <=> 5 AMP + 5 Diphosphate + Nocardicin G + L-4-Hydroxyphenylglycyl-L-arginine (R10880). Catalysed by MbtH protein: AQ610_10040, AQ610_28350.
Phosphoenolpyruvate <=> 3-Phosphonopyruvate (R00661, EC 5.4.2.9). Catalysed by phosphoenolpyruvate phosphomutase: AQ610_28100.
3-Phosphonopyruvate <=> Phosphonoacetaldehyde. 3-Phosphonopyruvate <=> Phosphonoacetaldehyde + CO2 (R04053, EC 4.1.1.82). Catalysed by phosphonopyruvate decarboxylase: AQ610_28105.
Prephenate <=> L-Arogenate. Oxaloacetate + L-Arogenate <=> L-Aspartate + Prephenate (R01731, EC 2.6.1.57). Catalysed by aromatic-amino-acid transaminase: AQ610_21405, AQ610_26670.
L-Arogenate <=> L-Phenylalanine. L-Arogenate <=> L-Phenylalanine + H2O + CO2 (R00691, EC 4.2.1.51, 4.2.1.91). Catalysed by cyclohexadienyl dehydratase: AQ610_00610; chorismate mutase / prephenate dehydratase: AQ610_05565.
3-Dehydroshikimate <=> 3,4-Dihydroxybenzoate. 3-Dehydroshikimate <=> 3,4-Dihydroxybenzoate + H2O (R01627, EC 4.2.1.118). Catalysed by 3-dehydroshikimate dehydratase: AQ610_21280.
L-Glutamate + L-Cysteine => gamma-L-Glutamyl-L-cysteine. ATP + L-Glutamate + L-Cysteine <=> ADP + Orthophosphate + gamma-L-Glutamyl-L-cysteine (R00894, EC 6.3.2.2). Catalysed by glutamate---cysteine ligase: AQ610_16505, AQ610_18145.
L-Histidine => Hercynine. L-Histidine + 3 S-Adenosyl-L-methionine + H+ <=> Hercynine + 3 S-Adenosyl-L-homocysteine (R01169, EC 2.1.1.44). Catalysed by L-histidine Nalpha-methyltransferase: AQ610_27135.
trans,trans-Farnesyl diphosphate <=> di-trans,poly-cis-Undecaprenyl diphosphate. trans,trans-Farnesyl diphosphate + 8 Isopentenyl diphosphate <=> di-trans,poly-cis-Undecaprenyl diphosphate + 8 Diphosphate (R06447, EC 2.5.1.31). Catalysed by undecaprenyl diphosphate synthase: AQ610_07435.
trans,trans-Farnesyl diphosphate <=> all-trans-Octaprenyl diphosphate. trans,trans-Farnesyl diphosphate + 5 Isopentenyl diphosphate <=> all-trans-Octaprenyl diphosphate + 5 Diphosphate (R09248, EC 2.5.1.90). Catalysed by octaprenyl-diphosphate synthase: AQ610_02875.
S-Farnesyl protein <=> Protein C-terminal S-farnesyl-L-cysteine. S-Farnesyl protein + H2O <=> Protein C-terminal S-farnesyl-L-cysteine + Peptide (R09845, EC 3.4.24.84). Catalysed by STE24 endopeptidase: AQ610_05810.
Acyl-carrier protein + Malonyl-CoA <=> Malonyl-[acyl-carrier protein]. Malonyl-CoA + Acyl-carrier protein <=> CoA + Malonyl-[acyl-carrier protein] (R01626, EC 2.3.1.39). Catalysed by [acyl-carrier-protein] S-malonyltransferase: AQ610_06050, AQ610_11885.
Acetyl-CoA <=> Malonyl-CoA. ATP + Acetyl-CoA + HCO3- <=> ADP + Orthophosphate + Malonyl-CoA (R00742, EC 6.4.1.2). Catalysed by acetyl-CoA carboxylase, biotin carboxylase subunit: AQ610_02990; acetyl-CoA carboxylase carboxyl transferase subunit alpha: AQ610_07085, AQ610_26990; acetyl-CoA carboxylase carboxyl transferase subunit beta: AQ610_22160; acetyl-CoA carboxylase biotin carboxyl carrier protein: AQ610_02995.
Acetaldehyde <=> Acetate. Acetaldehyde + NAD+ + H2O <=> Acetate + NADH + H+ (R00710, EC 1.2.1.3). Catalysed by aldehyde dehydrogenase (NAD+): AQ610_08745, AQ610_14060.
Acetate <=> Acetyl-CoA. ATP + Acetate + CoA <=> AMP + Diphosphate + Acetyl-CoA (R00235, EC 6.2.1.1). Catalysed by acetyl-CoA synthetase: AQ610_11680, AQ610_21505, AQ610_27650.
Propanoyl-CoA + Acetyl-CoA <=> 2-Methylacetoacetyl-CoA. Propanoyl-CoA + Acetyl-CoA <=> CoA + 2-Methylacetoacetyl-CoA (R00927, EC 2.3.1.16). Catalysed by acetyl-CoA acyltransferase: AQ610_08000, AQ610_15720.
cis-beta-D-Glucosyl-2-hydroxycinnamate <=> cis-2-Hydroxycinnamate. cis-beta-D-Glucosyl-2-hydroxycinnamate + H2O <=> cis-2-Hydroxycinnamate + D-Glucose (R04998, EC 3.2.1.21). Catalysed by beta-glucosidase: AQ610_14040, AQ610_22535.
Acetaldehyde <=> Acetate. Acetaldehyde + NADP+ + H2O <=> Acetate + NADPH + H+ (R00711, EC 1.2.1.-). Catalysed by aldehyde dehydrogenase: AQ610_00740.
Malonyl-CoA <=> Dodecanoyl-[acyl-carrier protein]. Malonyl-CoA + Acetyl-CoA <=> Dodecanoyl-[acyl-carrier protein] (R11671). Catalysed by 3-oxoacyl-[acyl-carrier protein] reductase: fabG (AQ610_06055), AQ610_13335, fabG (AQ610_14065), AQ610_26335; enoyl-[acyl-carrier protein] reductase I: AQ610_07170, AQ610_27100; [acyl-carrier-protein] S-malonyltransferase: AQ610_06050, AQ610_11885.
L-Phenylalanine <=> Phenylpyruvate. L-Phenylalanine + H2O + NAD+ <=> Phenylpyruvate + Ammonia + NADH + H+ (R00688, EC 1.4.1.20). Catalysed by phenylalanine dehydrogenase: AQ610_28820.
Phosphoenolpyruvate + Glycerone <=> Pyruvate + Glycerone phosphate (R01012, EC 2.7.1.121). Catalysed by phosphoenolpyruvate---glycerone phosphotransferase subunit DhaK: AQ610_18810, AQ610_20950.
Pyruvate <=> Phosphoenolpyruvate. ATP + Pyruvate + H2O <=> AMP + Phosphoenolpyruvate + Orthophosphate (R00199, EC 2.7.9.2). Catalysed by pyruvate, water dikinase: AQ610_07505.
Pyruvate <=> Phosphoenolpyruvate. ATP + Pyruvate <=> ADP + Phosphoenolpyruvate (R00200, EC 2.7.1.40). Catalysed by pyruvate kinase: AQ610_15125, AQ610_19985.
Pyruvate <=> Acetyl-CoA. Pyruvate + CoA + NAD+ <=> Acetyl-CoA + CO2 + NADH + H+ (R00209, EC 1.2.1.104). Catalysed by pyruvate dehydrogenase E1 component: aceE (AQ610_06785), AQ610_22090; dihydrolipoyl dehydrogenase: AQ610_06795, AQ610_10715, AQ610_31275; pyruvate dehydrogenase E2 component (dihydrolipoyllysine-residue acetyltransferase): AQ610_06790, AQ610_08350.
Oxaloacetate <=> Phosphoenolpyruvate. GTP + Oxaloacetate <=> GDP + Phosphoenolpyruvate + CO2 (R00431, EC 4.1.1.32). Catalysed by phosphoenolpyruvate carboxykinase (GTP): AQ610_11945.
Oxaloacetate <=> Phosphoenolpyruvate. ITP + Oxaloacetate <=> IDP + Phosphoenolpyruvate + CO2 (R00726, EC 4.1.1.32). Catalysed by phosphoenolpyruvate carboxykinase (GTP): AQ610_11945.
4-Coumarate <=> 4-Hydroxystyrene. 4-Coumarate <=> 4-Hydroxystyrene + CO2 (R02952, EC 4.1.1.102). Catalysed by flavin prenyltransferase: AQ610_02260.
Feruloyl-CoA <=> 4-Hydroxy-3-methoxyphenyl-beta-hydroxypropanoyl-CoA. Feruloyl-CoA + H2O <=> 4-Hydroxy-3-methoxyphenyl-beta-hydroxypropanoyl-CoA (R05772, EC 4.1.2.61). Catalysed by feruloyl-CoA hydratase/lyase: AQ610_19070.
4-Hydroxy-3-methoxyphenyl-beta-hydroxypropanoyl-CoA <=> 4-Hydroxy-3-methoxy-benzaldehyde. 4-Hydroxy-3-methoxyphenyl-beta-hydroxypropanoyl-CoA <=> 4-Hydroxy-3-methoxy-benzaldehyde + Acetyl-CoA (R05773, EC 4.1.2.61). Catalysed by feruloyl-CoA hydratase/lyase: AQ610_19070.
Sinapyl alcohol <=> Syringyl lignin (R03919, EC 1.11.1.21). Catalysed by catalase-peroxidase: AQ610_03580.
L-Tyrosine <=> 3,4-Dihydroxy-L-phenylalanine. L-Tyrosine + Oxygen <=> 3,4-Dihydroxy-L-phenylalanine + H2O (R00731, EC 1.14.18.1). Catalysed by tyrosinase: AQ610_24045.
L-Tyrosine <=> 3-(4-Hydroxyphenyl)pyruvate. L-Tyrosine + 2-Oxoglutarate <=> 3-(4-Hydroxyphenyl)pyruvate + L-Glutamate (R00734, EC 2.6.1.57, 2.6.1.9). Catalysed by histidinol-phosphate aminotransferase: AQ610_01945, AQ610_16175, AQ610_19190; aromatic-amino-acid transaminase: AQ610_21405, AQ610_26670.
Tyramine <=> Dopamine. Tyramine + Oxygen + NADH + H+ <=> Dopamine + NAD+ + H2O (R02383, EC 1.14.18.1). Catalysed by tyrosinase: AQ610_24045.
L-Tyrosine <=> 3-(4-Hydroxyphenyl)pyruvate. L-Tyrosine + H2O + NAD+ <=> 3-(4-Hydroxyphenyl)pyruvate + Ammonia + NADH + H+ (R09830, EC 1.4.1.20). Catalysed by phenylalanine dehydrogenase: AQ610_28820.
Coniferyl alcohol <=> Guaiacyl lignin (R02596, EC 1.11.1.21). Catalysed by catalase-peroxidase: AQ610_03580.
4-Coumaryl alcohol <=> p-Hydroxyphenyl lignin (R04007, EC 1.11.1.21). Catalysed by catalase-peroxidase: AQ610_03580.
Dimethylallyl diphosphate <=> tRNA containing 6-isopentenyladenosine. Dimethylallyl diphosphate + tRNA adenine <=> Diphosphate + tRNA containing 6-isopentenyladenosine (R01122, EC 2.5.1.75). Catalysed by tRNA dimethylallyltransferase: AQ610_03825.
Dimethylallyl diphosphate <=> 1-Hydroxy-2-methyl-2-butenyl 4-diphosphate. Dimethylallyl diphosphate + 2 Oxidized ferredoxin + H2O <=> 1-Hydroxy-2-methyl-2-butenyl 4-diphosphate + 2 Reduced ferredoxin + 2 H+ (R08210, EC 1.17.7.4). Catalysed by 4-hydroxy-3-methylbut-2-en-1-yl diphosphate reductase: ispH, AQ610_20370.
Menaquinone <=> Menaquinol. Menaquinone + H+ + NADH <=> Menaquinol + NAD+ (R02964, EC 1.6.5.2). Catalysed by NAD(P)H dehydrogenase (quinone): AQ610_20260; NAD(P)H dehydrogenase (quinone): AQ610_01335, AQ610_10990.
Phylloquinol <=> Phylloquinone. Phylloquinone + NADH + H+ <=> Phylloquinol + NAD+ (R03816, EC 1.6.5.2). Catalysed by NAD(P)H dehydrogenase (quinone): AQ610_20260; NAD(P)H dehydrogenase (quinone): AQ610_01335, AQ610_10990.
Diacetyl <=> (S)-Acetoin. Diacetyl + NADH + H+ <=> (S)-Acetoin + NAD+ (R09078, EC 1.1.1.304). Catalysed by meso-butanediol dehydrogenase / (S,S)-butanediol dehydrogenase / diacetyl reductase: AQ610_08335.
L-Valine <=> 3-Methyl-2-oxobutanoic acid. L-Valine + Pyruvate <=> 3-Methyl-2-oxobutanoic acid + L-Alanine (R01215, EC 2.6.1.66). Catalysed by alanine-synthesizing transaminase: AQ610_08250.
2-Oxoglutarate <=> Succinyl-CoA. 2-Oxoglutarate + CoA + NAD+ <=> Succinyl-CoA + CO2 + NADH + H+ (R08549, EC 1.2.1.105). Catalysed by 2-oxoglutarate dehydrogenase E1 component: sucA (AQ610_10725); dihydrolipoyl dehydrogenase: AQ610_06795, AQ610_10715, AQ610_31275; 2-oxoglutarate dehydrogenase E2 component (dihydrolipoamide succinyltransferase): AQ610_10720.
L-Glutamate <=> 2-Oxoglutarate. 2 L-Glutamate + NADP+ <=> L-Glutamine + 2-Oxoglutarate + NADPH + H+ (R00114, EC 1.4.1.13). Catalysed by glutamate synthase (NADPH) large chain: AQ610_01825; glutamate synthase (NADPH) small chain: gltD (AQ610_01830).
L-Glutamate <=> L-Glutamyl 5-phosphate. ATP + L-Glutamate <=> ADP + L-Glutamyl 5-phosphate (R00239, EC 2.7.2.11). Catalysed by glutamate 5-kinase: AQ610_02900.
L-Glutamate <=> N-Acetyl-L-glutamate. Acetyl-CoA + L-Glutamate <=> CoA + N-Acetyl-L-glutamate (R00259, EC 2.3.1.1). Catalysed by glutamate N-acetyltransferase / amino-acid N-acetyltransferase: argJ (AQ610_02695); amino-acid N-acetyltransferase: AQ610_06655.
N-Acetyl-L-glutamate <=> N-Acetyl-L-glutamate 5-phosphate. ATP + N-Acetyl-L-glutamate <=> ADP + N-Acetyl-L-glutamate 5-phosphate (R02649, EC 2.7.2.8). Catalysed by acetylglutamate kinase: AQ610_17845.
Uroporphyrinogen I <=> Coproporphyrinogen I. Uroporphyrinogen I <=> Coproporphyrinogen I + 4 CO2 (R04972, EC 4.1.1.37). Catalysed by uroporphyrinogen decarboxylase: AQ610_00615.
Protoporphyrin <=> Magnesium protoporphyrin. ATP + Protoporphyrin + Magnesium cation + H2O <=> ADP + Orthophosphate + Magnesium protoporphyrin + 2 H+ (R03877, EC 6.6.1.1). Catalysed by magnesium chelatase subunit I: AQ610_09935.
Heme <=> Heme O. Heme + H2O + trans,trans-Farnesyl diphosphate <=> Heme O + Diphosphate (R07411, EC 2.5.1.141). Catalysed by heme o synthase: AQ610_16375.
Heme O <=> Heme A. Heme O + H2O + 2 Acceptor <=> Heme A + 2 Reduced acceptor (R07412, EC 1.17.99.9). Catalysed by heme a synthase: AQ610_16380.
Heme <=> Biliverdin-IX-delta. Heme + 3 Reduced acceptor + 3 Oxygen <=> Biliverdin-IX-delta + CO + Fe2+ + 3 Acceptor + 3 H2O (R11816, EC 1.14.99.58). Catalysed by heme oxygenase (biliverdin-IX-beta and delta-forming): AQ610_01185.
3-Phospho-D-glycerate <=> 3-Phospho-D-glyceroyl phosphate. ATP + 3-Phospho-D-glycerate <=> ADP + 3-Phospho-D-glyceroyl phosphate (R01512, EC 2.7.2.3). Catalysed by phosphoglycerate kinase: AQ610_15130.
3-Phospho-D-glycerate <=> 3-Phosphonooxypyruvate. 3-Phospho-D-glycerate + NAD+ <=> 3-Phosphonooxypyruvate + NADH + H+ (R01513, EC 1.1.1.95). Catalysed by D-3-phosphoglycerate dehydrogenase / 2-oxoglutarate reductase: AQ610_12875, AQ610_18035, AQ610_18885.
L-Serine <=> Pyruvate. L-Serine <=> Pyruvate + Ammonia (R00220, EC 4.3.1.17, 4.3.1.19). Catalysed by L-serine dehydratase: AQ610_00760, AQ610_23855; threonine dehydratase: AQ610_07750, AQ610_15805, AQ610_24395.
L-Serine <=> O-Phospho-L-serine. O-Phospho-L-serine + H2O <=> L-Serine + Orthophosphate (R00582, EC 3.1.3.3). Catalysed by phosphoserine phosphatase: AQ610_08635.
O-Phospho-L-serine <=> 3-Phosphonooxypyruvate. O-Phospho-L-serine + 2-Oxoglutarate <=> 3-Phosphonooxypyruvate + L-Glutamate (R04173, EC 2.6.1.52). Catalysed by phosphoserine aminotransferase: AQ610_05560.
L-Cystathionine <=> L-Homocysteine. L-Cystathionine + H2O <=> L-Homocysteine + Ammonia + Pyruvate (R01286, EC 4.4.1.13). Catalysed by cysteine-S-conjugate beta-lyase: AQ610_08630.
L-Homocysteine <=> L-Methionine. 5-Methyltetrahydrofolate + L-Homocysteine <=> Tetrahydrofolate + L-Methionine (R00946, EC 2.1.1.13). Catalysed by 5-methyltetrahydrofolate--homocysteine methyltransferase: AQ610_16760, AQ610_16765.
2-(2'-Methylthio)ethylmalic acid <=> 3-(2'-Methylthio)ethylmalic acid (R08620, EC 4.2.1.170). Catalysed by 3-isopropylmalate/(R)-2-methylmalate dehydratase large subunit: AQ610_22100.
2-Oxo-5-methylthiopentanoic acid <=> Homomethionine. 2-Oxo-5-methylthiopentanoic acid + L-Amino acid <=> Homomethionine + 2-Oxo acid (R08622, EC 2.6.1.-). Catalysed by branched-chain amino acid aminotransferase: AQ610_15145, AQ610_29495.
L-Homocysteine <=> L-Methionine. 5-Methyltetrahydropteroyltri-L-glutamate + L-Homocysteine <=> Tetrahydropteroyltri-L-glutamate + L-Methionine (R04405, EC 2.1.1.14). Catalysed by 5-methyltetrahydropteroyltriglutamate--homocysteine methyltransferase: AQ610_05195.
D-Glycerate <=> 2-Phospho-D-glycerate. D-Glycerate + ATP <=> 2-Phospho-D-glycerate + ADP (R08572, EC 2.7.1.165). Catalysed by glycerate 2-kinase: AQ610_07865, AQ610_19980.
2-Phospho-D-glycerate <=> Phosphoenolpyruvate. 2-Phospho-D-glycerate <=> Phosphoenolpyruvate + H2O (R00658, EC 4.2.1.11). Catalysed by enolase 1/2/3: eno (AQ610_06940).
2-Phospho-D-glycerate <=> 3-Phospho-D-glycerate (R01518, EC 5.4.2.11). Catalysed by 2,3-bisphosphoglycerate-dependent phosphoglycerate mutase: gpmA (AQ610_16470); 2,3-bisphosphoglycerate-dependent phosphoglycerate mutase: AQ610_03385.
Ammonia <=> Carbamoyl phosphate. ATP + Ammonia + HCO3- <=> ADP + Carbamoyl phosphate + H2O (R00150, EC 2.7.2.2). Catalysed by carbamate kinase: AQ610_09785.
Ammonia <=> L-Glutamine. L-Glutamine + H2O <=> L-Glutamate + Ammonia (R00256, EC 3.5.1.2, 6.3.5.5). Catalysed by glutaminase: AQ610_27595; carbamoyl-phosphate synthase large subunit: carB; carbamoyl-phosphate synthase small subunit: AQ610_11825.
L-Proline <=> (S)-1-Pyrroline-5-carboxylate. L-Proline + NAD+ <=> (S)-1-Pyrroline-5-carboxylate + NADH + H+ (R01248, EC 1.5.1.2). Catalysed by pyrroline-5-carboxylate reductase: AQ610_03665.
L-Proline <=> (S)-1-Pyrroline-5-carboxylate. L-Proline + NADP+ <=> (S)-1-Pyrroline-5-carboxylate + NADPH + H+ (R01251, EC 1.5.1.2). Catalysed by pyrroline-5-carboxylate reductase: AQ610_03665.
L-Proline <=> (S)-1-Pyrroline-5-carboxylate. L-Proline + Quinone <=> (S)-1-Pyrroline-5-carboxylate + Hydroquinone (R01253, EC 1.5.5.2). Catalysed by RHH-type transcriptional regulator, proline utilization regulon repressor / proline dehydrogenase / delta 1-pyrroline-5-carboxylate dehydrogenase: putA (AQ610_00625).
ATP + Glycerol <=> ADP + sn-Glycerol 3-phosphate (R00847, EC 2.7.1.30). Catalysed by glycerol kinase: glpK (AQ610_15525).
Links 1-Acylglycerol and Glycerol. 1-Acylglycerol + H2O <=> Glycerol + Fatty acid (R01351, EC 3.1.1.23). Catalysed by acylglycerol lipase: AQ610_05635.
Links D-Glyceraldehyde and D-Glycerate. D-Glyceraldehyde + NAD+ + H2O <=> D-Glycerate + NADH + H+ (R01752, EC 1.2.1.3). Catalysed by aldehyde dehydrogenase (NAD+): AQ610_08745, AQ610_14060.
Links Triacylglycerol and 1,2-Diacyl-sn-glycerol. Triacylglycerol + H2O <=> 1,2-Diacyl-sn-glycerol + Fatty acid (R02250, EC 3.1.1.3). Catalysed by triacylglycerol lipase: AQ610_21950, AQ610_31535.
CDP-diacylglycerol <=> Phosphatidylserine. CDP-diacylglycerol + L-Serine <=> CMP + Phosphatidylserine (R01800, EC 2.7.8.8). Catalysed by CDP-diacylglycerol---serine O-phosphatidyltransferase: AQ610_13165.
Phosphatidylserine <=> Phosphatidylethanolamine. Phosphatidylserine <=> Phosphatidylethanolamine + CO2 (R02055, EC 4.1.1.65). Catalysed by phosphatidylserine decarboxylase: AQ610_13170.
Phosphatidate <=> CDP-diacylglycerol. CTP + Phosphatidate <=> Diphosphate + CDP-diacylglycerol (R01799, EC 2.7.7.41). Catalysed by phosphatidate cytidylyltransferase: AQ610_07440.
Phosphatidate <=> 1-Acyl-sn-glycerol 3-phosphate. Phosphatidate + CoA <=> 1-Acyl-sn-glycerol 3-phosphate + Acyl-CoA (R02241, EC 2.3.1.51). Catalysed by 1-acyl-sn-glycerol-3-phosphate acyltransferase: AQ610_04445, AQ610_15645.
Phosphatidylcholine <=> 1,2-Diacyl-sn-glycerol. Phosphatidylcholine + H2O <=> 1,2-Diacyl-sn-glycerol + Choline phosphate (R01312, EC 3.1.4.3). Catalysed by phospholipase C: AQ610_06260, AQ610_10560, AQ610_12445, AQ610_16985, AQ610_19940, AQ610_24185, AQ610_26845.
1,2-Diacyl-sn-glycerol <=> Phosphatidate. ATP + 1,2-Diacyl-sn-glycerol <=> ADP + Phosphatidate (R02240, EC 2.7.1.107). Catalysed by diacylglycerol kinase (ATP): AQ610_13220.
Phosphatidylethanolamine <=> 1,2-Diacyl-sn-glycerol. Phosphatidylethanolamine + H2O <=> 1,2-Diacyl-sn-glycerol + Ethanolamine phosphate (R02052, EC 3.1.4.3). Catalysed by phospholipase C: AQ610_06260, AQ610_10560, AQ610_12445, AQ610_16985, AQ610_19940, AQ610_24185, AQ610_26845.
Phosphatidylethanolamine <=> Phosphatidyl-N-methylethanolamine. S-Adenosyl-L-methionine + Phosphatidylethanolamine <=> S-Adenosyl-L-homocysteine + Phosphatidyl-N-methylethanolamine (R02056, EC 2.1.1.17). Catalysed by phosphatidylethanolamine/phosphatidyl-N-methylethanolamine N-methyltransferase: AQ610_05295.
Phosphatidyl-N-methylethanolamine <=> Phosphatidyl-N-dimethylethanolamine. S-Adenosyl-L-methionine + Phosphatidyl-N-methylethanolamine <=> S-Adenosyl-L-homocysteine + Phosphatidyl-N-dimethylethanolamine (R03424, EC 2.1.1.71). Catalysed by phosphatidylethanolamine/phosphatidyl-N-methylethanolamine N-methyltransferase: AQ610_05295.
